One subsystem of 2702.96 (emmamglass/Gardnerella_Pangenome), a genome-scale metabolic model of Gardnerella vaginalis: 4 reactions and 3 genes.
The model file names no subsystems; reactions are grouped by the subsystem or pathway that their identifiers have in BiGG, VMH, KEGG or MetaCyc, so a group may be only a fragment of its pathway.
The model names genes by KEGG entries, such as bado:BBMN23_0282. These are probably homologs, not this organism's own genes.

- ATP + Propionyl-CoA + H2CO3 → D-methylmalonyl-CoA + ADP + Phosphate + H+ in the cytosol. Propionyl-Coa Carboxylase (EC 6.4.1.3), encoded by bado:BBMN23_0282 or sij:SCIP_0275.
- 2-Oxoglutarate + L-Valine ⇌ L-Glutamate + 3-Methyl-2-oxobutanoate in the cytosol. Valine Transaminase (EC 2.6.1.42, 2.6.1.6), encoded by blo:BL0852.
- 2-Oxoglutarate + L-Isoleucine ⇌ L-Glutamate + 3MOP in the cytosol. Isoleucine Transaminase (EC 2.6.1.42), encoded by blo:BL0852.
- 2-Oxoglutarate + L-Leucine ⇌ 4MOP + L-Glutamate in the cytosol. BRANCHED-CHAINAMINOTRANSFERLEU-RXN (EC 2.6.1.42, 2.6.1.6, 2.6.1.67), encoded by blo:BL0852.

Genes: bado:BBMN23_0282, sij:SCIP_0275, blo:BL0852

Subsystem: Valine, leucine and isoleucine degradation